Path2Models BMID000000140740: Arachidonic acid metabolism
Organism: Burkholderia mallei (strain NCTC 10229)
4 reactions and 8 genes.
The model assigns no subsystems; reactions are grouped by the KEGG pathway of their KEGG reaction, so a group may be only a fragment of its pathway. Arrows are two-way because the pipeline did not curate directions.

- 15(S)-HPETE(1-) + 2 glutathione <=> glutathione disulfide(2-) + H2O + 15(S)-HETE(1-) in the intracellular. Glutathione: 15-HPETE oxidoreductase (EC 1.11.1.9), encoded by BMA10229_A3238.
- 2 glutathione + 5(S)-HPTE <=> glutathione disulfide(2-) + H2O + 5-hydroxy-6E,8Z,11Z,14Z-icosatetraenoate in the intracellular. Glutathione: 5-HPETE oxidoreductase (EC 1.11.1.9), encoded by BMA10229_A3238.
- H(+) + an L-amino acid + leukotriene C4 <=> 5-L-glutamyl amino acid + leukotriene D4 in the intracellular. (5-Glutamyl)-peptide:amino-acid 5-glutamyltransferase (EC 2.3.2.2), encoded by BMA10229_0268 or BMA10229_A1379 or BMA10229_A2376 or MetaCyc_GJI8_1379_MONOMER or MetaCyc_GJI8_2376_MONOMER or MetaCyc_GJI8_3676_MONOMER.
- H2O + leukotriene D4 <=> leukotriene E4(1-) + glycine in the intracellular. R05055 (EC 2.3.2.-, 2.3.2.2, 3.4.13.19, 3.4.14.6), encoded by MetaCyc_GJI8_4413_MONOMER.